AGORA2 Streptococcus gallolyticus subsp gallolyticus TX20005: Folate metabolism
Organism: Streptococcus gallolyticus subsp gallolyticus TX20005
30 reactions and 32 genes.

1. 4-amino-4-deoxychorismate synthase (ADCS), EC 2.6.1.85
   chorismate + L-glutamine => 4-amino-4-deoxychorismate + L-glutamate  (cytosol)
   Genes: 545774.3.798_22.peg or 545774.3.98_21.peg
   MetaNetX MNXR30623

2. 4-aminobenzoate synthase (ADCL), EC 4.1.3.38
   4-amino-4-deoxychorismate => 4-Aminobenzoate + H+ + Pyruvate  (cytosol)
   Genes: 545774.3.798_22.peg
   MetaNetX MNXR467

3. dihydropteroate synthase (DHPS), EC 2.5.1.15
   2-Amino-4-hydroxy-6-hydroxymethyl-7,8-dihydropteridine + 4-Aminobenzoate => Dihydropteroate + H2O  (cytosol)
   Genes: (HMPREF9352_RS06060 or folP [WP_043878569.1]) or aroA [WP_043878580.1]
   MetaNetX MNXR1587

4. dihydrofolate synthase (DHFS), EC 6.3.2.12
   ATP + Dihydropteroate + L-glutamate => ADP + 7,8-Dihydrofolate + H+ + phosphate  (cytosol)
   Genes: 545774.3.793_11_19.peg or 545774.3.911_11_19.peg
   MetaNetX MNXR32670

5. dihydrofolate reductase (DHFOR2), EC 1.5.1.3
   7,8-Dihydrofolate + NADP+ <=> Folate + NADPH  (cytosol)
   Genes: FOC63_RS10585 [WP_009854361.1] or HMPREF9352_RS06190
   MetaNetX MNXR2269

6. Dihydrofolate Reductase (DHFR), EC 1.5.1.3
   7,8-Dihydrofolate + H+ + NADPH <=> NADP+ + 5,6,7,8-Tetrahydrofolate  (cytosol)
   Genes: 545774.3.817_12.peg
   Rhea 15012; KEGG R00939; MetaNetX MNXR97401

7. 5-Formyltetrahydrofolate:L-glutamate N-formiminotransferase (5MTHFGLUNFT)
   5-formyltetrahydrofolate(2-) + L-glutamate <=> H+ + N-Formyl-L-glutamate + 5,6,7,8-Tetrahydrofolate  (cytosol)
   Genes: HMPREF9352_RS02155 or fmt [WP_043878634.1]

8. TetrahydrofolateL-glutamate gamma-ligase (ADP-forming) (FPGS_tm), EC 6.3.2.17
   ATP + L-glutamate + 5,6,7,8-Tetrahydrofolate => ADP + H+ + phosphate + Tetrahydrofolyl-[Glu](2)  (cytosol)
   Genes: 545774.3.793_11_19.peg or 545774.3.911_11_19.peg
   MetaNetX MNXR82872

9. Formate-Tetrahydrofolate Ligase (FTHFL), EC 6.3.2.17
   ATP + Formate + 5,6,7,8-Tetrahydrofolate => 10-Formyltetrahydrofolate + ADP + phosphate  (cytosol)
   Genes: HMPREF9352_RS05495 or FOC63_RS09885 [WP_009854223.1]
   MetaNetX MNXR2319

10. Folylpolyglutamate Synthetase (10Fthf) (FPGS7), EC 6.3.2.17
   10-Formyltetrahydrofolate + ATP + 4 L-glutamate => 10-formyltetrahydrofolate-[Glu](5) + ADP + 3 H2O + H+ + phosphate  (cytosol)
   Genes: (HMPREF9352_RS06660 or FOC63_RS11055 [WP_009854448.1] or HMPREF9352_RS06070) and (HMPREF9352_RS06070 or HMPREF9352_RS06660 or FOC63_RS10470 [WP_009854337.1])
   MetaNetX MNXR81305

11. Methenyltetrahydrofolate Cyclohydrolase (MTHFC), EC 3.5.4.9
   H2O + 5,10-Methenyltetrahydrofolate <=> 10-Formyltetrahydrofolate + H+  (cytosol)
   Genes: (FOC63_RS09885 [WP_009854223.1] or HMPREF9352_RS05495) or (HMPREF9352_RS02915 and HMPREF9352_RS02915)
   Rhea 23703; KEGG R01655; MetaNetX MNXR101748

12. Glutamate formiminotransferase (EC 2.1.2.5) @ Glutamate formyltransferase (GLUFORT)
   5-Formiminotetrahydrofolate + L-glutamate <=> N-Formimidoyl-L-glutamate + H+ + 5,6,7,8-Tetrahydrofolate  (cytosol)
   Genes: HMPREF9352_RS02155 or fmt [WP_043878634.1]
   MetaNetX MNXR32839

13. Glycine Cleavage System (GLYCL), EC 2.1.2.10
   Glycine + NAD+ + 5,6,7,8-Tetrahydrofolate => CO2 + 5,10-Methylenetetrahydrofolate + NADH + Ammonium  (cytosol)
   Genes: HMPREF9352_RS00085 or purN [WP_009853189.1]
   MetaNetX MNXR83036

14. methylenetetrahydrofolate reductase NADPH2 (METFR), EC 1.5.1.20
   5-Methyltetrahydrofolate + NADP+ <=> 2 H+ + 5,10-Methylenetetrahydrofolate + NADPH  (cytosol)
   Genes: HMPREF9352_RS06475
   MetaNetX MNXR3645

15. Methylenetetrahydrofolate Dehydrogenase (NADP) (MTHFD), EC 1.5.1.5
   5,10-Methylenetetrahydrofolate + NADP+ <=> 5,10-Methenyltetrahydrofolate + NADPH  (cytosol)
   Genes: HMPREF9352_RS02915 and HMPREF9352_RS02915
   Rhea 22815; KEGG R01220; MetaNetX MNXR101749

16. aminomethyltransferase (FOMETR)
   5-formyltetrahydrofolate(2-) + H+ <=> H2O + 5,10-Methenyltetrahydrofolate  (cytosol)
   Genes: purN [WP_009853189.1] or HMPREF9352_RS00085
   MetaNetX MNXR2272

17. rxn03005 (THFHL)
   N2-Formyl-N1-(5-phospho-D-ribosyl)glycinamide + 2 H+ + 5,6,7,8-Tetrahydrofolate <=> N1-(5-Phospho-D-ribosyl)glycinamide + H2O + 5,10-Methenyltetrahydrofolate  (cytosol)
   Genes: purN [WP_009853189.1] or HMPREF9352_RS00085

18. Formate:dihydrofolate ligase (ADP-forming) (FDHFL)
   ATP + 7,8-Dihydrofolate + Formate <=> 10-Formyldihydrofolate + ADP + phosphate  (cytosol)
   Genes: queC [WP_043878574.1]

19. dihydropteroate synthase (FOLD3), EC 2.5.1.15
   2-Amino-4-hydroxy-6-hydroxymethyl-7,8-dihydropteridine diphosphate + 4-Aminobenzoate => Dihydropteroate + Diphosphate  (cytosol)
   Genes: 545774.3.791.peg
   MetaNetX MNXR69004

20. alkaline phosphatase (Dihydroneopterin) (AKP1), EC 3.1.3.1
   7,8-dihydroneopterin 3-triphosphate(4-) + 3 H2O => Dihydroneopterin + 2 H+ + 3 phosphate  (cytosol)
   Genes: FOC63_RS11100 [WP_009854457.1]
   MetaNetX MNXR603

21. dihydroneopterin aldolase (DHNPA), EC 4.1.2.25
   Dihydroneopterin => 2-Amino-4-hydroxy-6-hydroxymethyl-7,8-dihydropteridine + glycolaldehyde  (cytosol)
   Genes: 545774.3.790_7.peg
   MetaNetX MNXR1567

22. 2-amino-4-hydroxy-6-hydroxymethyldihydropteridine diphosphokinase (HPPK), EC 2.7.6.3
   2-Amino-4-hydroxy-6-hydroxymethyl-7,8-dihydropteridine + ATP => 2-Amino-4-hydroxy-6-hydroxymethyl-7,8-dihydropteridine diphosphate + AMP + H+  (cytosol)
   Genes: 545774.3.789.peg
   MetaNetX MNXR55638

23. Meso-diaminopimelate D-dehydrogenase (DAPMDH), EC 1.4.1.16
   meso-2,6-Diaminoheptanedioate + H2O + NADP+ <=> H+ + L-2-Amino-6-oxopimelate + NADPH + Ammonium  (cytosol)
   Genes: 545774.3.1295.peg
   MetaNetX MNXR93769

24. Dihydroneopterin triphosphate pyrophosphatase (DNTPPA), EC 3.6.1.-
   7,8-dihydroneopterin 3-triphosphate(4-) + H2O => Dihydroneopterin monophosphate + H+ + Diphosphate  (cytosol)
   MetaNetX MNXR1717

25. Dihydroneopterin monophosphate dephosphorylase (DNMPPA), EC 3.6.1.-
   Dihydroneopterin monophosphate + H2O => Dihydroneopterin + phosphate  (cytosol)
   MetaNetX MNXR1716

26. 5-Formethyltetrahydrofolate Cyclo-Ligase (FTHFCL), EC 6.3.3.2
   5-formyltetrahydrofolate(2-) + ATP => ADP + 5,10-Methenyltetrahydrofolate + phosphate  (cytosol)
   Genes: (FOC63_RS03155 [WP_009855082.1] or HMPREF9352_RS10015) or FOC63_RS08990 [WP_009854053.1]
   Rhea 10491; KEGG R02301; MetaNetX MNXR99668

27. GTP 7, 8-8, 9-Dihydrolase (r0120), EC 3.5.4.16
   GTP + H2O => Formamidopyrimidine nucleoside triphosphate  (cytosol)
   Genes: HMPREF9352_RS06065
   MetaNetX MNXR2834

28. Formamidopyrimidine Nucleoside Triphosphate 7, 8-8, 9-Dihydrolase (r0775), EC 3.5.4.16
   Formamidopyrimidine nucleoside triphosphate + H2O => 2,5-Diaminopyrimidine nucleoside triphosphate + Formate + H+  (cytosol)
   Genes: HMPREF9352_RS06065
   MetaNetX MNXR85297

29. GTP 7, 8-8, 9-Dihydrolase (r0777), EC 3.5.4.16
   2,5-Diaminopyrimidine nucleoside triphosphate => 2,5-Diamino-6-(5-triphosphoryl-3,4-trihydroxy-2-oxopentyl)- amino-4-oxopyrimidine  (cytosol)
   Genes: HMPREF9352_RS06065
   MetaNetX MNXR74388

30. 2-Amino-4-Hydroxy-6- (Erythro-1, 2, 3-Trihydroxypropyl) Dihydropteridine Triphosphate 7, 8-8, 9-Dihydrolase (r0708), EC 3.5.4.16
   7,8-dihydroneopterin 3-triphosphate(4-) + H2O => 2,5-Diamino-6-(5-triphosphoryl-3,4-trihydroxy-2-oxopentyl)- amino-4-oxopyrimidine  (cytosol)
   Genes: HMPREF9352_RS06065
   MetaNetX MNXR74304